Starch and sucrose metabolism in Porphyromonas somerae DSM 23386
Subsystem of AGORA 1.03 Porphyromonas somerae DSM 23386, a genome-scale metabolic model of Porphyromonas somerae DSM 23386. It holds 10 reactions and 8 genes.

- cellobiose + Water => 2 D-glucose in the cytosol. 1,4-beta-D-Glucan glucohydrolase (EC 3.2.1.21, 3.2.1.74), encoded by g.29662.CDS.1509.
- cellobiose + Water <=> 2 beta D-glucose in the cytosol. 1,4-beta-D-Glucan glucohydrolase, reversible, encoded by g.29662.CDS.1509.
- Glycogen + hydrogenphosphate => D-Glucose 1-phosphate in the cytosol. glycogen phosphorylase, encoded by g.29662.CDS.609.
- 3-Phospho-D-glyceroyl phosphate + D-Glucose 1-phosphate <=> 3-Phospho-D-glycerate + Alpha-D-Glucose 1,6-bisphosphate in the cytosol. 3 phospho D glyceroyl phosphate alpha D glucose 1 phosphate 6 phosphotransferase, encoded by g.29662.CDS.1791 or g.29662.CDS.117.
- Trehalose <=> Maltose in the cytosol. maltose trehalose isomerase (EC 5.4.99.16), encoded by g.29662.CDS.89 or g.29662.CDS.211.
- Maltose + maltotriose => D-glucose + Maltotetraose in the cytosol. Amylomaltase (maltotriose) (EC 2.4.1.25), encoded by g.29662.CDS.745.
- Maltose + Maltotetraose => D-glucose + maltopentaose in the cytosol. Amylomaltase (maltotetraose) (EC 2.4.1.25), encoded by g.29662.CDS.745.
- Maltose + maltopentaose => D-glucose + Maltohexaose in the cytosol. Amylomaltase (maltopentaose) (EC 2.4.1.25), encoded by g.29662.CDS.745.
- Maltose + Maltohexaose => D-glucose + maltoheptaose in the cytosol. Amylomaltase (maltohexaose) (EC 2.4.1.25), encoded by g.29662.CDS.745.
- Water + Maltose => 2 D-glucose in the cytosol. Alpha-Glucosidase (EC 3.2.1.20), encoded by g.29662.CDS.1818.